43131.3 (emmamglass/ProbioticsAndWomensHealth): fatty acid beta-oxidation II (peroxisome)
Organism: Tissierella praeacuta
3 reactions and 4 genes.
The model file names no subsystems; reactions are grouped by the subsystem or pathway that their identifiers have in BiGG, VMH, KEGG or MetaCyc, so a group may be only a fragment of its pathway.
Identifiers like dalk:DSCA_58830 are KEGG genes, often of other species, which seem to stand in for this genome's matching genes.

- Myristoyl-CoA + O2 -> (2E)-Tetradecenoyl-CoA + H2O2 in the cytosol. Acyl-Coa Oxidase (EC 1.3.3.6), encoded by dalk:DSCA_58830.
- O2 + Palmitoyl-CoA -> (2E)-Hexadecenoyl-CoA + H2O2 in the cytosol. Acyl-Coa Oxidase (EC 1.3.3.6), encoded by dalk:DSCA_58830.
- Hexanoyl-CoA + O2 -> (2E)-Hexenoyl-CoA + H2O2 in the cytosol. Acyl-Coa Oxidase (EC 1.3.3.6), encoded by dalk:DSCA_58830 or spoa:EQM13_03815 or fnu:FN1424 or ctc:CTC_01387.